Urea cycle in Escherichia coli PA9
Subsystem of AGORA2 Escherichia coli PA9, a genome-scale metabolic model of Escherichia coli PA9, version 2.01. It holds 7 reactions and 10 genes.

1. N-acetylglutamate synthase (ACGS), EC 2.3.1.1
   Acetyl-CoA + L-glutamate → N-acetyl-L-glutamate(2-) + CoA + H+  (cytosol)
   Genes: 1005493.3.3702_1.peg

2. Acetylornithine deacetylase, reversible (ACODAr), EC 3.5.1.14, 3.5.1.16
   N(2)-acetyl-L-ornithine + H2O ⇌ Acetate + Ornithine  (cytosol)
   Genes: 1005493.3.1910.peg or 1005493.3.2381_10.peg or 1005493.3.3534.peg or 1005493.3.4252.peg

3. ornithine carbamoyltransferase (OCBT), EC 2.1.3.3
   Carbamoyl phosphate + Ornithine ⇌ L-citrulline + H+ + phosphate  (cytosol)
   Genes: 1005493.3.5301_21.peg

4. Ornithine Decarboxylase (ORNDC), EC 4.1.1.17
   H+ + Ornithine → CO2 + Putrescine  (cytosol)
   Genes: ECPA9_RS06980 or ECPA9_RS21055

5. Spermidine Synthase (SPMS), EC 2.5.1.16
   S-Adenosylmethioninamine + Putrescine → 5-Methylthioadenosine + H+ + Spermidine  (cytosol)
   Genes: ECPA9_RS23880

6. N-acetyl-g-glutamyl-phosphate reductase (AGPR), EC 1.2.1.38
   2-acetamido-5-oxopentanoate + NADP+ + phosphate ⇌ N-acetyl-L-gamma-glutamyl phosphate(3-) + H+ + NADPH  (cytosol)
   Genes: 1005493.3.4981.peg

7. L-Glutamate 5-Semialdehyde Dehydratase (Spontaneous) (G5SADs)
   L-Glutamate 5-semialdehyde → 1-Pyrroline-5-carboxylate + H2O + H+  (cytosol)

Genes: 1005493.3.3702_1.peg, 1005493.3.1910.peg, 1005493.3.2381_10.peg, 1005493.3.3534.peg, 1005493.3.4252.peg, 1005493.3.4981.peg, 1005493.3.5301_21.peg, ECPA9_RS06980, ECPA9_RS21055, ECPA9_RS23880